1496.5622.PATRIC.KEGGprot.bhi (csbl/cdifficile_diet_interactions): Lysine biosynthesis
Organism: an organism or community that the file does not name
12 reactions and 34 genes.
The model file names no subsystems; reactions are grouped by the subsystem or pathway that their identifiers have in BiGG, VMH, KEGG or MetaCyc, so a group may be only a fragment of its pathway.
Gene identifiers with a prefix, such as plx:CW734_04390, appear to be sequence matches in KEGG and can belong to other species.

reaction | equation | compartment | EC | gene rule | PMID
N-Succinyl-LL-2,6-diaminoheptanedioate amidohydrolase | N-Succinyl-L-2,6-diaminopimelate + H2O <=> Succinate + LL-2,6-Diaminopimelate | cytosol | 3.5.1.18 | plx:CW734_04390 or jeh:EJN90_09380 or cdf:CD630_02910 or pdc:CDIF630_00257 or lacy:A4V08_35160 or cdc:CD196_1852 or puf:UFO1_1051 or pub:SAR11_0462 or tli:Tlie_0019 | -
N6-Acetyl-LL-2,6-diaminoheptanedioate amidohydrolase | N-acetyl-LL-2,6-diaminopimelate + H2O <=> LL-2,6-Diaminopimelate + Acetate | cytosol | 3.5.1.47 | cdf:CD630_32210 | -
DAPE | LL-2,6-Diaminopimelate <=> meso-2,6-Diaminopimelate | cytosol | 5.1.1.7 | cdf:CD630_25900 | -
DAP-decarboxylase | meso-2,6-Diaminopimelate + H+ => L-Lysine + CO2 | cytosol | 4.1.1.20 | cdc:CD196_1917 or caer:CSV91_01285 | -
Udp-N-Acetylmuramoyl-L-Alanyl-D-Glutamate:(L)-Meso-2,6-Diaminoheptanedioate Gamma-Ligase (Adp-Forming) | UDP-N-acetylmuramoyl-L-alanyl-D-glutamate + ATP + meso-2,6-Diaminopimelate => UDP-N-acetylmuramoyl-L-alanyl-D-gamma-glutamyl-meso-2-6-diaminopimelate + ADP + Phosphate + H+ | cytosol | 6.3.2.13 | cdc:CD196_2505 | -
UDP-N-acetylmuramoyl-L-alanyl-D-glutamyl-meso-2,6-diaminopimeloyl-D-alanyl-D-alanine synthetase | Ala-Ala + UDP-N-acetylmuramoyl-L-alanyl-D-gamma-glutamyl-meso-2-6-diaminopimelate + ATP <=> UDP-N-acetylmuramoyl-L-alanyl-D-glutamyl-6-carboxy-L-lysyl-D-alanyl- D-alanine + ADP + Phosphate + H+ | cytosol | 6.3.2.10, 6.3.2.15 | halk:CUU95_12670 or dsf:UWK_01734 or cdf:CD630_26550 or thu:AC731_011185 | -
2-Aminoadipic Aminotransferase | L-2-Aminoadipate + 2-Oxoglutarate <=> 2-Oxoadipate + L-Glutamate | cytosol | 2.6.1.39 | cck:Ccar_07470 or cdf:CD630_36640 or dgi:Desgi_0526 or cck:Ccar_08480 or roc:HF520_02675 or mas:Mahau_2250 or dai:Desaci_2415 or bge:BC1002_0841 or aoe:Clos_1183 or psor:RSJ16_02955 or cdrk:B9W14_12950 | -
N-Succinyl-L-2,6-Diaminoheptanedioate:2-Oxoglutarate Amino-Transferase | 2-Oxoglutarate + N-Succinyl-L-2,6-diaminopimelate <=> N-Succinyl-L-2-amino-6-oxopimelate + L-Glutamate | cytosol | 2.6.1.17 | cdc:CD196_1901 | -
Succinyl-Coa:2,3,4,5-Tetrahydropyridine-2,6-Dicarboxylate N-Succinyltransferase | H2O + Succinyl-CoA + tetrahydrodipicolinate <=> N-Succinyl-L-2-amino-6-oxopimelate + CoA | cytosol | 2.3.1.117 | cdf:CD630_32270 | -
(S)-2,3,4,5-tetrahydropyridine-2,6-dicarboxylate:NAD(P)+ oxidoreductase | tetrahydrodipicolinate + NAD <=> Dihydrodipicolinate + NADH + H+ | cytosol | 1.3.1.26 | cdf:CD630_32290 or cdf:CD630_32260 | -
(S)-2,3,4,5-tetrahydropyridine-2,6-dicarboxylate:NAD(P)+ oxidoreductase | NADP + tetrahydrodipicolinate <=> NADPH + H+ + Dihydrodipicolinate | cytosol | 1.3.1.26 | cdf:CD630_32290 or cdf:CD630_32260 | -
Homocitrate Synthase | H2O + Acetyl-CoA + 2-Oxoglutarate => Homocitrate + CoA + H+ | cytosol | 2.3.3.14, 4.1.3.21 | cdf:CD630_08320 | -